# Metabolic pathways - Enterococcus faecium Aus0085 (part 3 of 4)
KEGG pathway efau01100
Organism: Enterococcus faecium Aus0085 (Prokaryotes > Bacteria > Bacilli > Enterococcus)
Genes are placed on KEGG's reference pathway by orthology. The organism may not use every step.

Further reactions:
Dihydrolipoylprotein <=> Enzyme N6-(dihydrolipoyl)lysine. Dihydrolipoylprotein + Lipoyl-carrier protein E2 <=> Glycine cleavage system H + Enzyme N6-(dihydrolipoyl)lysine (R12432, EC 2.3.1.204). Catalysed by lipoyl-[GcvH]:protein N-lipoyltransferase: EFAU085_02110.
L-Arogenate <=> L-Phenylalanine. L-Arogenate <=> L-Phenylalanine + H2O + CO2 (R00691, EC 4.2.1.51). Catalysed by prephenate dehydratase: EFAU085_01659.
UDP-N,N'-diacetylbacillosamine <=> 2,4-Diacetamido-2,4,6-trideoxy-D-mannopyranose. UDP-N,N'-diacetylbacillosamine + H2O <=> UDP + 2,4-Diacetamido-2,4,6-trideoxy-D-mannopyranose (R10187, EC 3.2.1.184). Catalysed by GDP/UDP-N,N'-diacetylbacillosamine 2-epimerase (hydrolysing): EFAU085_00959.
gamma-L-Glutamyl-L-cysteine <=> Glutathione. ATP + gamma-L-Glutamyl-L-cysteine + Glycine <=> ADP + Orthophosphate + Glutathione (R00497, EC 6.3.2.3). Catalysed by glutamate---cysteine ligase / glutathione synthase: EFAU085_00106.
D-Glucose 1-phosphate <=> D-Glucose 6-phosphate (R08639, EC 5.4.2.2). Catalysed by phosphoglucomutase: EFAU085_01969, EFAU085_02019.
D-Ribose 5-phosphate <=> 5-Phospho-alpha-D-ribose 1-diphosphate. ATP + D-Ribose 5-phosphate <=> AMP + 5-Phospho-alpha-D-ribose 1-diphosphate (R01049, EC 2.7.6.1). Catalysed by ribose-phosphate pyrophosphokinase: prs2 (EFAU085_00475), prs1 (EFAU085_02717).
2-Oxoadipate <=> Glutaryl-CoA. 2-Oxoadipate + CoA + NAD+ <=> Glutaryl-CoA + CO2 + NADH + H+ (R01933, EC 1.2.1.-). Catalysed by dihydrolipoyl dehydrogenase: pdhD.
Malonyl-[acyl-carrier protein] + Hexadecanoyl-[acp] <=> 3-Oxostearoyl-[acp]. Hexadecanoyl-[acp] + Malonyl-[acyl-carrier protein] <=> 3-Oxostearoyl-[acp] + Acyl-carrier protein + CO2 (R07762, EC 2.3.1.179). Catalysed by 3-oxoacyl-[acyl-carrier-protein] synthase II: EFAU085_01017.
3-Oxostearoyl-[acp] <=> (3R)-3-Hydroxyoctadecanoyl-[acyl-carrier protein]. 3-Oxostearoyl-[acp] + NADPH + H+ <=> (3R)-3-Hydroxyoctadecanoyl-[acyl-carrier protein] + NADP+ (R07763, EC 1.1.1.100). Catalysed by 3-oxoacyl-[acyl-carrier protein] reductase: EFAU085_00126, EFAU085_01016.
(3R)-3-Hydroxyoctadecanoyl-[acyl-carrier protein] <=> (2E)-Octadecenoyl-[acp]. (3R)-3-Hydroxyoctadecanoyl-[acyl-carrier protein] <=> (2E)-Octadecenoyl-[acp] + H2O (R07764, EC 2.3.1.-, 4.2.1.-). Catalysed by 3-hydroxyacyl-[acyl-carrier-protein] dehydratase: fabZ2, fabZ1.
(2E)-Octadecenoyl-[acp] <=> Octadecanoyl-[acyl-carrier protein]. (2E)-Octadecenoyl-[acp] + NADH + H+ <=> Octadecanoyl-[acyl-carrier protein] + NAD+ (R07765, EC 1.3.1.9). Catalysed by enoyl-[acyl-carrier protein] reductase I: fabI.
Octanoic acid <=> [Lipoyl-carrier protein E2]-N6-octanoyl-L-lysine. ATP + Octanoic acid + Lipoyl-carrier protein E2 <=> [Lipoyl-carrier protein E2]-N6-octanoyl-L-lysine + AMP + Diphosphate (R12429, EC 6.3.1.20). Catalysed by lipoate---protein ligase: EFAU085_00680.
Retinol <=> Retinal. Retinol + NAD+ <=> Retinal + NADH + H+ (R02124, EC 1.1.1.1). Catalysed by S-(hydroxymethyl)glutathione dehydrogenase / alcohol dehydrogenase: EFAU085_00267.
CoA <=> Acyl-carrier protein. CoA + Apo-[acyl-carrier protein] <=> Adenosine 3',5'-bisphosphate + Acyl-carrier protein (R01625, EC 2.7.8.7). Catalysed by holo-[acyl-carrier protein] synthase: EFAU085_00177.
Propanoyl-CoA <=> Propanoyl phosphate. Propanoyl-CoA + Orthophosphate <=> Propanoyl phosphate + CoA (R00921, EC 2.3.1.8). Catalysed by phosphate acetyltransferase: EFAU085_00600.
L-Glutamate <=> L-Glutamine. L-Glutamine + H2O <=> L-Glutamate + Ammonia (R00256, EC 3.5.1.2, 6.3.5.5). Catalysed by glutaminase: EFAU085_01489; carbamoyl-phosphate synthase large subunit: carB; carbamoyl-phosphate synthase small subunit: carA; phosphoribosylformylglycinamidine synthase subunit PurQ / glutaminase: purQ.
L-Glutamate <=> D-Glutamate (R00260, EC 5.1.1.3). Catalysed by glutamate racemase: murI (EFAU085_01313).
Pyridoxine <=> Pyridoxine phosphate. ATP + Pyridoxine <=> ADP + Pyridoxine phosphate (R01909, EC 2.7.1.35). Catalysed by pyridoxine kinase: EFAU085_01428.
Glycine <=> L-2-Amino-3-oxobutanoic acid. Acetyl-CoA + Glycine <=> CoA + L-2-Amino-3-oxobutanoic acid (R00371, EC 2.3.1.29). Catalysed by glycine C-acetyltransferase: EFAU085_01356.
Ammonia <=> Carbamoyl phosphate. ATP + Ammonia + HCO3- <=> ADP + Carbamoyl phosphate + H2O (R00150, EC 2.7.2.2). Catalysed by carbamate kinase: arcC (EFAU085_01760).
L-Aspartate <=> D-Aspartate (R00491, EC 5.1.1.13). Catalysed by aspartate racemase: EFAU085_01712.
Acetaldehyde <=> Phosphonoacetaldehyde. Phosphonoacetaldehyde + H2O <=> Acetaldehyde + Orthophosphate (R00747, EC 3.11.1.1). Catalysed by phosphonoacetaldehyde hydrolase: EFAU085_01757.
Pyruvate <=> Acetyl phosphate. Pyruvate + Orthophosphate + Oxygen <=> Acetyl phosphate + Hydrogen peroxide + CO2 (R00207, EC 1.2.3.3). Catalysed by pyruvate oxidase: EFAU085_00018.
Acetyl phosphate <=> Acetate. Acetyl phosphate + H2O <=> Acetate + Orthophosphate (R00317, EC 3.6.1.7). Catalysed by acylphosphatase: acyP (EFAU085_01958).
Pyruvate <=> Acetyl-CoA. Acetyl-CoA + Formate <=> CoA + Pyruvate (R00212, EC 2.3.1.54). Catalysed by formate C-acetyltransferase: EFAU085_01173.
Pyruvate <=> (S)-Lactate. (S)-Lactate + NAD+ <=> Pyruvate + NADH + H+ (R00703, EC 1.1.1.27). Catalysed by L-lactate dehydrogenase: ldhB (EFAU085_01402), ldh1 (EFAU085_02692).
Pyruvate <=> L-Cysteine. L-Cysteine + H2O <=> Hydrogen sulfide + Pyruvate + Ammonia (R00782, EC 4.4.1.13). Catalysed by cysteine-S-conjugate beta-lyase: metB; cysteine-S-conjugate beta-lyase: EFAU085_02277.
L-Cystine <=> Thiocysteine. L-Cystine + H2O <=> Pyruvate + Ammonia + Thiocysteine (R02408, EC 4.4.1.13). Catalysed by cysteine-S-conjugate beta-lyase: metB; cysteine-S-conjugate beta-lyase: EFAU085_02277.
D-Alanine <=> D-Alanyl-D-alanine. ATP + 2 D-Alanine <=> ADP + Orthophosphate + D-Alanyl-D-alanine (R01150, EC 6.3.2.4). Catalysed by D-alanine-D-alanine ligase: ddl (EFAU085_00174).
D-Alanine <=> O-D-Alanyl-poly(ribitol phosphate). ATP + D-Alanine + Poly(ribitol phosphate) <=> AMP + Diphosphate + O-D-Alanyl-poly(ribitol phosphate) (R02718, EC 6.1.1.13). Catalysed by D-alanine--poly(phosphoribitol) ligase subunit 1: EFAU085_00673; D-alanine--poly(phosphoribitol) ligase subunit 2: EFAU085_00675.
L-Cysteine + [Enzyme]-cysteine <=> [Enzyme]-S-sulfanylcysteine. [Enzyme]-cysteine + L-Cysteine <=> [Enzyme]-S-sulfanylcysteine + L-Alanine (R07460, EC 2.8.1.7). Catalysed by cysteine desulfurase: EFAU085_00476, EFAU085_02260.
Phosphoenolpyruvate <=> Pyruvate. Nucleoside triphosphate + Pyruvate <=> NDP + Phosphoenolpyruvate (R02320, EC 2.7.1.40). Catalysed by pyruvate kinase: EFAU085_01045.
2-Oxoglutarate <=> Succinyl-CoA. 2-Oxoglutarate + CoA + NAD+ <=> Succinyl-CoA + CO2 + NADH + H+ (R08549, EC 1.2.1.105). Catalysed by dihydrolipoyl dehydrogenase: pdhD.
D-Glutamate <=> D-Glutamine. D-Glutamine + H2O <=> D-Glutamate + Ammonia (R01579, EC 3.5.1.2). Catalysed by glutaminase: EFAU085_01489; phosphoribosylformylglycinamidine synthase subunit PurQ / glutaminase: purQ.
(S)-Malate <=> (S)-Lactate. (S)-Malate <=> (S)-Lactate + CO2 (R11074, EC 4.1.1.101). Catalysed by malolactic enzyme: mleA (EFAU085_02153).
2-Hydroxy-6-oxoocta-2,4,7-trienoate <=> 3-Vinylcatechol. 3-Vinylcatechol + Oxygen <=> 2-Hydroxy-6-oxoocta-2,4,7-trienoate (R05404, EC 1.13.11.2). Catalysed by catechol 2,3-dioxygenase: EFAU085_02390.
(S)-Methylmalonate semialdehyde <=> Propanoyl-CoA. (S)-Methylmalonate semialdehyde + CoA + NAD+ <=> Propanoyl-CoA + CO2 + NADH + H+ (R00935, EC 1.2.1.27). Catalysed by malonate-semialdehyde dehydrogenase (acetylating) / methylmalonate-semialdehyde dehydrogenase: EFAU085_02857.
2-Phenylacetamide <=> Phenylacetic acid. 2-Phenylacetamide + H2O <=> Phenylacetic acid + Ammonia (R02540, EC 3.5.1.4). Catalysed by amidase: EFAU085_01452.
Mandelonitrile <=> Prunasin. Prunasin + H2O <=> Mandelonitrile + D-Glucose (R02558, EC 3.2.1.21). Catalysed by beta-glucosidase: EFAU085_02770.
Prunasin <=> Amygdalin. Prunasin + D-Glucose <=> Amygdalin + H2O (R02985, EC 3.2.1.21). Catalysed by beta-glucosidase: EFAU085_02770.
Isoquercitrin <=> Rutin. Rutin + H2O <=> Isoquercitrin + beta-L-Rhamnose (R13063, EC 3.2.1.40). Catalysed by alpha-L-rhamnosidase: EFAU085_01406.
Quercetin <=> Isoquercitrin. Isoquercitrin + H2O <=> Quercetin + beta-D-Glucose (R13065, EC 3.2.1.21). Catalysed by beta-glucosidase: EFAU085_02770.
Glycerone phosphate <=> Methylglyoxal. Glycerone phosphate <=> Methylglyoxal + Orthophosphate (R01016, EC 4.2.3.3). Catalysed by methylglyoxal synthase: mgsA (EFAU085_02327).
2-Deoxy-5-keto-D-gluconic acid 6-phosphate <=> 2-Deoxy-5-keto-D-gluconic acid. 2-Deoxy-5-keto-D-gluconic acid + ATP <=> 2-Deoxy-5-keto-D-gluconic acid 6-phosphate + ADP (R05661, EC 2.7.1.92). Catalysed by 5-dehydro-2-deoxygluconokinase: EFAU085_02861.
GTP <=> Guanosine 3'-diphosphate 5'-triphosphate. ATP + GTP <=> AMP + Guanosine 3'-diphosphate 5'-triphosphate (R00429, EC 2.7.6.5). Catalysed by GTP diphosphokinase / guanosine-3',5'-bis(diphosphate) 3'-diphosphatase: relA (EFAU085_02581); GTP pyrophosphokinase: EFAU085_02558.
Guanosine 3',5'-bis(diphosphate) <=> GDP. Guanosine 3',5'-bis(diphosphate) + H2O <=> GDP + Diphosphate (R00336, EC 3.1.7.2). Catalysed by GTP diphosphokinase / guanosine-3',5'-bis(diphosphate) 3'-diphosphatase: relA.
GDP <=> GTP. GTP + Pyruvate <=> GDP + Phosphoenolpyruvate (R00430, EC 2.7.1.40). Catalysed by pyruvate kinase: EFAU085_01045.
Guanine <=> GMP. GMP + Diphosphate <=> Guanine + 5-Phospho-alpha-D-ribose 1-diphosphate (R01229, EC 2.4.2.22, 2.4.2.8). Catalysed by hypoxanthine phosphoribosyltransferase: hpt (EFAU085_02684); xanthine phosphoribosyltransferase: xpt (EFAU085_01227).
Xanthine <=> Xanthosine 5'-phosphate. Xanthosine 5'-phosphate + Diphosphate <=> Xanthine + 5-Phospho-alpha-D-ribose 1-diphosphate (R02142, EC 2.4.2.22, 2.4.2.8). Catalysed by hypoxanthine phosphoribosyltransferase: hpt; xanthine phosphoribosyltransferase: xpt.
Xanthosine <=> Xanthine. Xanthosine + Orthophosphate <=> Xanthine + alpha-D-Ribose 1-phosphate (R02297, EC 2.4.2.1). Catalysed by purine-nucleoside phosphorylase: EFAU085_00048; purine-nucleoside phosphorylase: EFAU085_00049.
Deoxyguanosine <=> Guanine. Deoxyguanosine + Orthophosphate <=> Guanine + 2-Deoxy-D-ribose 1-phosphate (R01969, EC 2.4.2.1). Catalysed by purine-nucleoside phosphorylase: EFAU085_00048; purine-nucleoside phosphorylase: EFAU085_00049.
GTP <=> dGTP. GTP + Formate <=> dGTP + CO2 + H2O (R11633, EC 1.1.98.6). Catalysed by ribonucleoside-triphosphate reductase (formate): EFAU085_00669.
Dihydrofolate <=> Folate. Dihydrofolate + NAD+ <=> Folate + NADH + H+ (R02235, EC 1.5.1.3). Catalysed by dihydrofolate reductase: dfrD_1, dfrD.
Folate <=> Tetrahydrofolate. Tetrahydrofolate + 2 NAD+ <=> Folate + 2 NADH + 2 H+ (R00937, EC 1.5.1.3). Catalysed by dihydrofolate reductase: dfrD_1, dfrD.
Folinic acid <=> 5,10-Methenyltetrahydrofolate. ATP + Folinic acid + H+ <=> ADP + Orthophosphate + 5,10-Methenyltetrahydrofolate (R02301, EC 6.3.3.2). Catalysed by 5-formyltetrahydrofolate cyclo-ligase: EFAU085_01778.
Tetrahydrofolate <=> 10-Formyltetrahydrofolate. L-Methionyl-tRNA + 10-Formyltetrahydrofolate <=> Tetrahydrofolate + N-Formylmethionyl-tRNA (R03940, EC 2.1.2.9). Catalysed by methionyl-tRNA formyltransferase: fmt (EFAU085_02706).
Tetrahydrofolate <=> 5,10-Methenyltetrahydrofolate. 5'-Phosphoribosylglycinamide + 5,10-Methenyltetrahydrofolate + H2O <=> 5'-Phosphoribosyl-N-formylglycinamide + Tetrahydrofolate (R04326, EC 2.1.2.2). Catalysed by phosphoribosylglycinamide formyltransferase 1: EFAU085_01240.
Folate <=> Tetrahydrofolate. Tetrahydrofolate + 2 NADP+ <=> Folate + 2 NADPH + 2 H+ (R00940, EC 1.5.1.3). Catalysed by dihydrofolate reductase: dfrD_1, dfrD.
Dihydrofolate <=> Folate. Dihydrofolate + NADP+ <=> Folate + NADPH + H+ (R02236, EC 1.5.1.3). Catalysed by dihydrofolate reductase: dfrD_1, dfrD.
P1,P4-Bis(5'-adenosyl)tetraphosphate <=> ADP. P1,P4-Bis(5'-adenosyl)tetraphosphate + H2O <=> 2 ADP (R00125, EC 3.6.1.41). Catalysed by bis(5'-nucleosyl)-tetraphosphatase (symmetrical): EFAU085_01027.
Adenosine <=> Adenine. Adenosine + Orthophosphate <=> Adenine + alpha-D-Ribose 1-phosphate (R01561, EC 2.4.2.1). Catalysed by purine-nucleoside phosphorylase: EFAU085_00048; purine-nucleoside phosphorylase: EFAU085_00049.
AMP <=> Adenine. AMP + Diphosphate <=> Adenine + 5-Phospho-alpha-D-ribose 1-diphosphate (R00190, EC 2.4.2.7). Catalysed by adenine phosphoribosyltransferase: apt (EFAU085_01332).
dATP <=> dADP. dATP + Pyruvate <=> dADP + Phosphoenolpyruvate (R01138, EC 2.7.1.40). Catalysed by pyruvate kinase: EFAU085_01045.
dADP <=> dAMP. ATP + dAMP <=> ADP + dADP (R01547, EC 2.7.4.3). Catalysed by adenylate kinase: adk.
Deoxyadenosine <=> Adenine. Deoxyadenosine + Orthophosphate <=> Adenine + 2-Deoxy-D-ribose 1-phosphate (R02557, EC 2.4.2.1). Catalysed by purine-nucleoside phosphorylase: EFAU085_00048; purine-nucleoside phosphorylase: EFAU085_00049.
ATP <=> dATP. ATP + Formate <=> dATP + CO2 + H2O (R11634, EC 1.1.98.6). Catalysed by ribonucleoside-triphosphate reductase (formate): EFAU085_00669.
L-Methionine <=> L-Methionine S-oxide. L-Methionine + Thioredoxin disulfide + H2O <=> L-Methionine S-oxide + Thioredoxin (R02025, EC 1.8.4.14). Catalysed by L-methionine (R)-S-oxide reductase: EFAU085_01825.
1-(5'-Phosphoribosyl)-5-amino-4-imidazolecarboxamide <=> 5-Amino-4-imidazolecarboxyamide. 1-(5'-Phosphoribosyl)-5-amino-4-imidazolecarboxamide + Diphosphate <=> 5-Amino-4-imidazolecarboxyamide + 5-Phospho-alpha-D-ribose 1-diphosphate (R04378, EC 2.4.2.7). Catalysed by adenine phosphoribosyltransferase: apt.
Hypoxanthine <=> Adenine. Adenine + H2O <=> Hypoxanthine + Ammonia (R01244, EC 3.5.4.2). Catalysed by adenine deaminase: EFAU085_02599.
Hypoxanthine <=> Deoxyinosine. Deoxyinosine + Orthophosphate <=> Hypoxanthine + 2-Deoxy-D-ribose 1-phosphate (R02748, EC 2.4.2.1). Catalysed by purine-nucleoside phosphorylase: EFAU085_00048; purine-nucleoside phosphorylase: EFAU085_00049.
IMP <=> Hypoxanthine. IMP + Diphosphate <=> Hypoxanthine + 5-Phospho-alpha-D-ribose 1-diphosphate (R01132, EC 2.4.2.8). Catalysed by hypoxanthine phosphoribosyltransferase: hpt.
IMP <=> GMP. IMP + Ammonia + NADP+ <=> GMP + NADPH + H+ (R01134, EC 1.7.1.7). Catalysed by GMP reductase: guaC (EFAU085_01250).
Dimethylallyl diphosphate <=> tRNA containing 6-isopentenyladenosine. Dimethylallyl diphosphate + tRNA adenine <=> Diphosphate + tRNA containing 6-isopentenyladenosine (R01122, EC 2.5.1.75). Catalysed by tRNA dimethylallyltransferase: EFAU085_02181.
3-Methyl-2-oxobutanoic acid <=> L-Valine. L-Valine + Pyruvate <=> 3-Methyl-2-oxobutanoic acid + L-Alanine (R01215, EC 2.6.1.66). Catalysed by alanine-synthesizing transaminase: alaT.
2-Oxobutanoate <=> Propanoyl-CoA. 2-Oxobutanoate + CoA <=> Propanoyl-CoA + Formate (R06987, EC 2.3.1.54). Catalysed by formate C-acetyltransferase: EFAU085_01173.
D-Fructose <=> D-Fructose 6-phosphate. ATP + D-Fructose <=> ADP + D-Fructose 6-phosphate (R00760, EC 2.7.1.4). Catalysed by fructokinase: EFAU085_00631, EFAU085_01862, EFAU085_02637, gmuE (EFAU085_p2060).
D-Fructose 1-phosphate <=> Glycerone phosphate. D-Fructose 1-phosphate <=> Glycerone phosphate + D-Glyceraldehyde (R02568, EC 4.1.2.13). Catalysed by fructose-bisphosphate aldolase, class II: EFAU085_00294, fba, EFAU085_00649.
D-Fructose 1-phosphate <=> D-Fructose 1,6-bisphosphate. ATP + D-Fructose 1-phosphate <=> ADP + D-Fructose 1,6-bisphosphate (R13203, EC 2.7.1.56). Catalysed by 1-phosphofructokinase: EFAU085_01681.
D-Mannose <=> D-Mannose 6-phosphate. Protein N(pi)-phospho-L-histidine + D-Mannose <=> Protein histidine + D-Mannose 6-phosphate (R02630, EC 2.7.1.191). Catalysed by mannose PTS system EIIA component: EFAU085_00625, EFAU085_01531, EFAU085_01856; mannose PTS system EIIAB component: EFAU085_00812, EFAU085_00813, EFAU085_01534; mannose PTS system EIIC component: EFAU085_00814, EFAU085_01860; mannose PTS system EIID component: EFAU085_00815, EFAU085_01858.
D-Fructose <=> D-Fructose 1-phosphate. Protein N(pi)-phospho-L-histidine + D-Fructose <=> Protein histidine + D-Fructose 1-phosphate (R03232, EC 2.7.1.202). Catalysed by fructose PTS system EIIA component: EFAU085_00647, EFAU085_02781; fructose PTS system EIIB component: EFAU085_02780; fructose PTS system EIIBC or EIIC component: EFAU085_00648, EFAU085_01680, EFAU085_02779.
alpha-D-Glucose <=> beta-D-Glucose (R01602, EC 5.1.3.3). Catalysed by aldose 1-epimerase: EFAU085_00345, EFAU085_00376, EFAU085_00422.
beta-D-Glucose <=> beta-D-Glucose 6-phosphate. ATP + beta-D-Glucose <=> ADP + beta-D-Glucose 6-phosphate (R01600, EC 2.7.1.2). Catalysed by glucokinase: EFAU085_01775.
alpha-D-Glucose 6-phosphate <=> alpha-D-Glucose. Protein N(pi)-phospho-L-histidine + D-Glucose <=> Protein histidine + alpha-D-Glucose 6-phosphate (R02738, EC 2.7.1.199). Catalysed by sugar PTS system EIIA component: EFAU085_01059, EFAU085_01863.
CTP <=> CMP. CTP + H2O <=> CMP + Diphosphate (R00515, EC 3.6.1.-). Catalysed by nucleoside triphosphate pyrophosphatase: EFAU085_00137.
Cytidine <=> Uridine. Cytidine + H2O <=> Uridine + Ammonia (R01878, EC 3.5.4.5). Catalysed by cytidine deaminase: EFAU085_00042.
Cytidine <=> Cytosine. Cytidine + Orthophosphate <=> Cytosine + alpha-D-Ribose 1-phosphate (R02296, EC 2.4.2.2). Catalysed by pyrimidine-nucleoside phosphorylase: EFAU085_00040.
CMP <=> Cytidine. ATP + Cytidine <=> ADP + CMP (R00513, EC 2.7.1.48). Catalysed by uridine kinase: udk (EFAU085_00167).
CMP <=> Cytidine. UTP + Cytidine <=> UDP + CMP (R00516). Catalysed by uridine kinase: udk.
CMP <=> Cytidine. GTP + Cytidine <=> GDP + CMP (R00517, EC 2.7.1.48). Catalysed by uridine kinase: udk.
CMP <=> Cytidine. dATP + Cytidine <=> dADP + CMP (R01548). Catalysed by uridine kinase: udk.
CMP <=> Cytidine. dGTP + Cytidine <=> dGDP + CMP (R02091). Catalysed by uridine kinase: udk.
CMP <=> Cytidine. dCTP + Cytidine <=> dCDP + CMP (R02371). Catalysed by uridine kinase: udk.
CMP <=> Cytidine. dUTP + Cytidine <=> dUDP + CMP (R02372). Catalysed by uridine kinase: udk.
CDP <=> CMP. ATP + CMP <=> ADP + CDP (R00512, EC 2.7.4.25). Catalysed by CMP/dCMP kinase: cmk (EFAU085_01130).
dUDP <=> dUMP. ATP + dUMP <=> ADP + dUDP (R02098, EC 2.7.4.9). Catalysed by dTMP kinase: tmk.
dUMP <=> dCMP. dCMP + H2O <=> dUMP + Ammonia (R01663, EC 3.5.4.12). Catalysed by dCMP deaminase: EFAU085_01272.
dUTP <=> UTP. UTP + Formate <=> dUTP + CO2 + H2O (R11635, EC 1.1.98.6). Catalysed by ribonucleoside-triphosphate reductase (formate): EFAU085_00669.
CTP <=> dCTP. CTP + Formate <=> dCTP + CO2 + H2O (R11636, EC 1.1.98.6). Catalysed by ribonucleoside-triphosphate reductase (formate): EFAU085_00669.
L-Serine <=> Dehydroalanine. L-Serine <=> Dehydroalanine + H2O (R00590, EC 4.3.1.17). Catalysed by L-serine dehydratase: EFAU085_02533, EFAU085_02534.
L-Serine <=> 5,10-Methylenetetrahydromethanopterin. L-Serine + 5,6,7,8-Tetrahydromethanopterin <=> 5,10-Methylenetetrahydromethanopterin + Glycine + H2O (R09099, EC 2.1.2.1). Catalysed by glycine hydroxymethyltransferase: glyA.
Chitobiose <=> N-Acetyl-D-glucosamine. Chitobiose + H2O <=> 2 N-Acetyl-D-glucosamine (R00022, EC 3.2.1.52). Catalysed by beta-N-acetylhexosaminidase: EFAU085_01573.
Hydroxyproline <=> L-1-Pyrroline-3-hydroxy-5-carboxylate. Hydroxyproline + NAD+ <=> L-1-Pyrroline-3-hydroxy-5-carboxylate + NADH + H+ (R03291, EC 1.5.1.2). Catalysed by pyrroline-5-carboxylate reductase: EFAU085_02725.
Hydroxyproline <=> L-1-Pyrroline-3-hydroxy-5-carboxylate. Hydroxyproline + NADP+ <=> L-1-Pyrroline-3-hydroxy-5-carboxylate + NADPH + H+ (R03293, EC 1.5.1.2). Catalysed by pyrroline-5-carboxylate reductase: EFAU085_02725.
alpha-D-Ribose 1-phosphate <=> D-Ribose 5-phosphate (R01057, EC 5.4.2.2, 5.4.2.7). Catalysed by phosphoglucomutase: EFAU085_01969, EFAU085_02019; phosphopentomutase: EFAU085_00047.
UMP <=> UTP. UTP + H2O <=> UMP + Diphosphate (R00662, EC 3.6.1.-). Catalysed by nucleoside triphosphate pyrophosphatase: EFAU085_00137.
UMP <=> Uracil. UMP + Diphosphate <=> Uracil + 5-Phospho-alpha-D-ribose 1-diphosphate (R00966, EC 2.4.2.9). Catalysed by uracil phosphoribosyltransferase: upp (EFAU085_02361); pyrimidine operon attenuation protein / uracil phosphoribosyltransferase: pyrR (EFAU085_01375).
UMP <=> Uridine. UTP + Uridine <=> UDP + UMP (R00967). Catalysed by uridine kinase: udk.
UMP <=> Uridine. GTP + Uridine <=> GDP + UMP (R00968, EC 2.7.1.48). Catalysed by uridine kinase: udk.
UMP <=> Uridine. ITP + Uridine <=> IDP + UMP (R00970). Catalysed by uridine kinase: udk.
UMP <=> Uridine. dGTP + Uridine <=> dGDP + UMP (R01880). Catalysed by uridine kinase: udk.
UMP <=> Uridine. dTTP + Uridine <=> dTDP + UMP (R02097). Catalysed by uridine kinase: udk.
UMP <=> Uridine. dCTP + Uridine <=> dCDP + UMP (R02327). Catalysed by uridine kinase: udk.
UMP <=> Uridine. dUTP + Uridine <=> dUDP + UMP (R02332). Catalysed by uridine kinase: udk.
Thiamin diphosphate <=> Thiamin monophosphate. Thiamin diphosphate + H2O <=> Thiamin monophosphate + Orthophosphate (R00615, EC 3.6.1.-). Catalysed by ribosome biogenesis GTPase / thiamine phosphate phosphatase: rsgA.
Thiamin diphosphate <=> Thiamin triphosphate. Thiamin diphosphate + ADP <=> Thiamin triphosphate + AMP (R11319, EC 2.7.4.3). Catalysed by adenylate kinase: adk.
Inositol 1-phosphate <=> myo-Inositol. Inositol 1-phosphate + H2O <=> myo-Inositol + Orthophosphate (R01185, EC 3.1.3.25). Catalysed by myo-inositol-1(or 4)-monophosphatase: EFAU085_01257.
myo-Inositol <=> 2,4,6/3,5-Pentahydroxycyclohexanone. myo-Inositol + NAD+ <=> 2,4,6/3,5-Pentahydroxycyclohexanone + NADH + H+ (R01183, EC 1.1.1.18). Catalysed by myo-inositol 2-dehydrogenase / D-chiro-inositol 1-dehydrogenase: EFAU085_02854, EFAU085_02855.
2,4,6/3,5-Pentahydroxycyclohexanone <=> 3D-3,5/4-Trihydroxycyclohexane-1,2-dione. 2,4,6/3,5-Pentahydroxycyclohexanone <=> 3D-3,5/4-Trihydroxycyclohexane-1,2-dione + H2O (R02782, EC 4.2.1.44). Catalysed by inosose dehydratase: EFAU085_02853.
3D-3,5/4-Trihydroxycyclohexane-1,2-dione <=> 5-Deoxy-D-glucuronate. 3D-3,5/4-Trihydroxycyclohexane-1,2-dione + H2O <=> 5-Deoxy-D-glucuronate (R08603, EC 3.7.1.22). Catalysed by 3D-(3,5/4)-trihydroxycyclohexane-1,2-dione acylhydrolase (decyclizing): EFAU085_02860.
5-Deoxy-D-glucuronate <=> 2-Deoxy-5-keto-D-gluconic acid (R08503, EC 5.3.1.30). Catalysed by 5-deoxy-glucuronate isomerase: EFAU085_02859.
Menaquinone <=> Menaquinol. Menaquinone + H+ + NADH <=> Menaquinol + NAD+ (R02964, EC 1.6.5.2). Catalysed by NAD(P)H dehydrogenase (quinone): EFAU085_02763.
UDP-N-acetylmuramoyl-L-alanyl-gamma-D-glutamyl-meso-2,6-diaminopimelate <=> UDP-N-acetylmuramoyl-L-alanyl-D-glutamyl-6-carboxy-L-lysyl-D-alanyl-D-alanine. ATP + UDP-N-acetylmuramoyl-L-alanyl-gamma-D-glutamyl-meso-2,6-diaminopimelate + D-Alanyl-D-alanine <=> ADP + Orthophosphate + UDP-N-acetylmuramoyl-L-alanyl-D-glutamyl-6-carboxy-L-lysyl-D-alanyl-D-alanine (R04617, EC 6.3.2.10). Catalysed by UDP-N-acetylmuramoyl-tripeptide--D-alanyl-D-alanine ligase: EFAU085_00175.
UDP-N-acetylmuramoyl-L-alanyl-D-glutamyl-6-carboxy-L-lysyl-D-alanyl-D-alanine <=> Undecaprenyl-diphospho-N-acetylmuramoyl-L-alanyl-D-glutamyl-meso-2,6-diaminopimeloyl-D-alanyl-D-alanine. UDP-N-acetylmuramoyl-L-alanyl-D-glutamyl-6-carboxy-L-lysyl-D-alanyl-D-alanine + di-trans,poly-cis-Undecaprenyl phosphate <=> UMP + Undecaprenyl-diphospho-N-acetylmuramoyl-L-alanyl-D-glutamyl-meso-2,6-diaminopimeloyl-D-alanyl-D-alanine (R05630, EC 2.7.8.13). Catalysed by phospho-N-acetylmuramoyl-pentapeptide-transferase: mraY (EFAU085_00835).
Undecaprenyl-diphospho-N-acetylmuramoyl-L-alanyl-D-glutamyl-meso-2,6-diaminopimeloyl-D-alanyl-D-alanine <=> Undecaprenyl-diphospho-N-acetylmuramoyl-(N-acetylglucosamine)-L-alanyl-D-glutamyl-meso-2,6-diaminopimeloyl-D-alanyl-D-alanine. Undecaprenyl-diphospho-N-acetylmuramoyl-L-alanyl-D-glutamyl-meso-2,6-diaminopimeloyl-D-alanyl-D-alanine + UDP-N-acetyl-alpha-D-glucosamine <=> Undecaprenyl-diphospho-N-acetylmuramoyl-(N-acetylglucosamine)-L-alanyl-D-glutamyl-meso-2,6-diaminopimeloyl-D-alanyl-D-alanine + UDP (R05032, EC 2.4.1.227). Catalysed by UDP-N-acetylglucosamine--N-acetylmuramyl-(pentapeptide) pyrophosphoryl-undecaprenol N-acetylglucosamine transferase: murG (EFAU085_00837).
Sucrose <=> D-Glucose + D-Fructose. Sucrose + H2O <=> D-Fructose + D-Glucose (R00801, EC 3.2.1.20, 3.2.1.26). Catalysed by alpha-glucosidase: EFAU085_01431; beta-fructofuranosidase: EFAU085_01855, EFAU085_01865, EFAU085_p2059.
alpha,alpha'-Trehalose 6-phosphate <=> D-Glucose. H2O + alpha,alpha'-Trehalose 6-phosphate <=> D-Glucose + D-Glucose 6-phosphate (R00837, EC 3.2.1.122, 3.2.1.93). Catalysed by trehalose-6-phosphate hydrolase: EFAU085_00385; maltose-6'-phosphate glucosidase: EFAU085_01058.
Cellobiose <=> D-Glucose. Cellobiose + H2O <=> 2 D-Glucose (R00306, EC 3.2.1.21). Catalysed by beta-glucosidase: EFAU085_02770.
Cellodextrin <=> Cellobiose. Cellodextrin + (n-2) H2O <=> (n-2) D-Glucose + Cellobiose (R02887, EC 3.2.1.21). Catalysed by beta-glucosidase: EFAU085_02770.
beta-D-Glucoside <=> D-Glucose. beta-D-Glucoside + H2O <=> D-Glucose + ROH (R03527, EC 3.2.1.21). Catalysed by beta-glucosidase: EFAU085_02770.
L-Xylulose <=> L-Xylulose 1-phosphate. ATP + L-Xylulose <=> ADP + L-Xylulose 1-phosphate (R01902, EC 2.7.1.5). Catalysed by rhamnulokinase: EFAU085_00205.
L-Xylulose 1-phosphate <=> Glycolaldehyde. L-Xylulose 1-phosphate <=> Glycerone phosphate + Glycolaldehyde (R01785, EC 4.1.2.19). Catalysed by rhamnulose-1-phosphate aldolase: rhaD (EFAU085_00207).
L-Arabinose <=> L-Ribulose (R01761, EC 5.3.1.4). Catalysed by L-arabinose isomerase: araA2 (EFAU085_02403).
(Indol-3-yl)acetamide <=> Indole-3-acetate. (Indol-3-yl)acetamide + H2O <=> Indole-3-acetate + Ammonia (R03096, EC 3.5.1.4). Catalysed by amidase: EFAU085_01452.
Nicotinate D-ribonucleotide <=> Nicotinate. Nicotinate D-ribonucleotide + Diphosphate + ADP + Orthophosphate <=> Nicotinate + 5-Phospho-alpha-D-ribose 1-diphosphate + ATP + H2O + H+ (R01724, EC 6.3.4.21). Catalysed by nicotinate phosphoribosyltransferase: EFAU085_02417.
Nicotinate D-ribonucleoside <=> Nicotinate. Nicotinate D-ribonucleoside + Orthophosphate <=> Nicotinate + alpha-D-Ribose 1-phosphate + H+ (R02295, EC 2.4.2.1). Catalysed by purine-nucleoside phosphorylase: EFAU085_00048; purine-nucleoside phosphorylase: EFAU085_00049.
NAD+ <=> NADP+. ATP + NAD+ <=> ADP + NADP+ (R00104, EC 2.7.1.23). Catalysed by NAD+ kinase: ppnK (EFAU085_02557).
NAD+ <=> Nicotinamide. NAD+ + Histone N6-acetyl-L-lysine + H2O <=> Nicotinamide + Histone-L-lysine + O-Acetyl-ADP-ribose + H+ (R10633, EC 2.3.1.286). Catalysed by NAD-dependent protein deacetylase/lipoamidase: EFAU085_00153.
NAD+ <=> Nicotinamide. NAD+ + Protein N6-acetyl-L-lysine + H2O <=> Nicotinamide + Protein lysine + O-Acetyl-ADP-ribose + H+ (R10634, EC 2.3.1.286). Catalysed by NAD-dependent protein deacetylase/lipoamidase: EFAU085_00153.
dGDP <=> dGTP. dGTP + Pyruvate <=> dGDP + Phosphoenolpyruvate (R01858, EC 2.7.1.40). Catalysed by pyruvate kinase: EFAU085_01045.
dGDP <=> dGMP. ATP + dGMP <=> ADP + dGDP (R02090, EC 2.7.4.8). Catalysed by guanylate kinase: EFAU085_01446, gmk.
dCDP <=> dCMP. ATP + dCMP <=> ADP + dCDP (R01665, EC 2.7.4.25). Catalysed by CMP/dCMP kinase: cmk.
L-Alanine <=> D-Alanine (R00401, EC 5.1.1.1). Catalysed by alanine racemase: EFAU085_00178.
2,3-Dihydroxytoluene <=> 2-Hydroxy-6-keto-2,4-heptadienoate. 2,3-Dihydroxytoluene + Oxygen <=> 2-Hydroxy-6-keto-2,4-heptadienoate (R04089, EC 1.13.11.2). Catalysed by catechol 2,3-dioxygenase: EFAU085_02390.
L-Citrulline <=> L-Arginine. L-Arginine + H2O <=> L-Citrulline + Ammonia (R00552, EC 3.5.3.6). Catalysed by arginine deiminase: arcA (EFAU085_01762).
4-Guanidinobutanamide <=> 4-Guanidinobutanoate. 4-Guanidinobutanamide + H2O <=> 4-Guanidinobutanoate + Ammonia (R03180, EC 3.5.1.4). Catalysed by amidase: EFAU085_01452.
Pyridoxamine phosphate <=> Pyridoxamine. ATP + Pyridoxamine <=> ADP + Pyridoxamine phosphate (R02493, EC 2.7.1.35). Catalysed by pyridoxine kinase: EFAU085_01428.
D-Glucono-1,5-lactone <=> beta-D-Glucose. beta-D-Glucose + NAD+ <=> D-Glucono-1,5-lactone + NADH + H+ (R01520, EC 1.1.1.47). Catalysed by glucose 1-dehydrogenase: gdh (EFAU085_01732).
D-Glucono-1,5-lactone <=> beta-D-Glucose. beta-D-Glucose + NADP+ <=> D-Glucono-1,5-lactone + NADPH + H+ (R01521, EC 1.1.1.47). Catalysed by glucose 1-dehydrogenase: gdh.
D-Gluconic acid <=> 6-Phospho-D-gluconate. ATP + D-Gluconic acid <=> ADP + 6-Phospho-D-gluconate (R01737, EC 2.7.1.12). Catalysed by gluconokinase: EFAU085_02875.
O-Phospho-L-serine <=> L-Cysteine. O-Phospho-L-serine + Hydrogen sulfide <=> L-Cysteine + Orthophosphate (R07274, EC 2.5.1.47). Catalysed by cysteine synthase: cysM, EFAU085_01339.
Thymine <=> Thymidine. Thymidine + Orthophosphate <=> Thymine + 2-Deoxy-D-ribose 1-phosphate (R01570, EC 2.4.2.2). Catalysed by pyrimidine-nucleoside phosphorylase: EFAU085_00040.
Thymidine <=> dTMP. ATP + Thymidine <=> ADP + dTMP (R01567, EC 2.7.1.21). Catalysed by thymidine kinase: tdk (EFAU085_02368).
dTTP <=> dTMP. dTTP + H2O <=> dTMP + Diphosphate (R11323, EC 3.6.1.-). Catalysed by nucleoside triphosphate pyrophosphatase: EFAU085_00137.
Biotin <=> Biotinyl-5'-AMP. ATP + Biotin <=> Diphosphate + Biotinyl-5'-AMP (R01074, EC 6.3.4.15). Catalysed by BirA family transcriptional regulator, biotin operon repressor / biotin---[acetyl-CoA-carboxylase] ligase: EFAU085_02894.
Biotinyl-5'-AMP <=> Holo-[carboxylase]. Biotinyl-5'-AMP + Apo-[carboxylase] <=> AMP + Holo-[carboxylase] (R05145, EC 6.3.4.15). Catalysed by BirA family transcriptional regulator, biotin operon repressor / biotin---[acetyl-CoA-carboxylase] ligase: EFAU085_02894.
HCO3- <=> CO2. HCO3- + H+ <=> CO2 + H2O (R10092, EC 4.2.1.1). Catalysed by carbonic anhydrase: EFAU085_01386; carbonic anhydrase: EFAU085_02185.
Starch <=> Dextrin. Starch <=> Dextrin + Maltose (R02112, EC 3.2.1.133). Catalysed by cyclomaltodextrinase / maltogenic alpha-amylase / neopullulanase: EFAU085_01461, EFAU085_01462.
Cyclomaltodextrin <=> Maltodextrin. Cyclomaltodextrin + H2O <=> Maltodextrin (R03122, EC 3.2.1.54). Catalysed by cyclomaltodextrinase / maltogenic alpha-amylase / neopullulanase: EFAU085_01461, EFAU085_01462.
Maltodextrin <=> Maltose. Maltodextrin + H2O <=> Maltose (R11262, EC 3.2.1.133). Catalysed by cyclomaltodextrinase / maltogenic alpha-amylase / neopullulanase: EFAU085_01461, EFAU085_01462.
Maltose <=> D-Glucose. Maltose + H2O <=> 2 D-Glucose (R00028, EC 3.2.1.20). Catalysed by alpha-glucosidase: EFAU085_01431.
Maltose <=> D-Glucose. Maltose + Orthophosphate <=> D-Glucose + beta-D-Glucose 1-phosphate (R01555, EC 2.4.1.8). Catalysed by maltose phosphorylase: EFAU085_00347.
Tetrahydrobiopterin <=> 7,8-Dihydrobiopterin. Tetrahydrobiopterin + NADP+ <=> 7,8-Dihydrobiopterin + NADPH + H+ (R11765, EC 1.5.1.3). Catalysed by dihydrofolate reductase: dfrD_1, dfrD.
Naringenin 7-O-beta-D-glucoside <=> Naringin. Naringin + H2O <=> Naringenin 7-O-beta-D-glucoside + beta-L-Rhamnose (R13064, EC 3.2.1.40). Catalysed by alpha-L-rhamnosidase: EFAU085_01406.
Naringenin <=> Naringenin 7-O-beta-D-glucoside. Naringenin 7-O-beta-D-glucoside + H2O <=> Naringenin + beta-D-Glucose (R13081, EC 3.2.1.21). Catalysed by beta-glucosidase: EFAU085_02770.
(S)-4-Hydroxymandelonitrile <=> Dhurrin. Dhurrin + H2O <=> (S)-4-Hydroxymandelonitrile + beta-D-Glucose (R10035, EC 3.2.1.21). Catalysed by beta-glucosidase: EFAU085_02770.
S-(Hydroxymethyl)glutathione <=> S-Formylglutathione. S-(Hydroxymethyl)glutathione + NAD+ <=> S-Formylglutathione + NADH + H+ (R06983, EC 1.1.1.284). Catalysed by S-(hydroxymethyl)glutathione dehydrogenase / alcohol dehydrogenase: EFAU085_00267.
Propanoate <=> Propanoyl phosphate. ATP + Propanoate <=> ADP + Propanoyl phosphate (R01353, EC 2.7.2.1). Catalysed by acetate kinase: ackA.
